A KEGG organism pathway
Organism: Micromonospora sagamiensis (Prokaryotes > Bacteria > Actinomycetota > Micromonospora) (part 1 of 3)
The steps and any description are KEGG's general ones. This genome's genes are matched to them by orthology.

Reaction sequence 1
(1) Pyruvate <=> (S)-2-Acetolactate. (S)-2-Acetolactate + CO2 <=> 2 Pyruvate (R00226, EC 2.2.1.6). Catalysed by acetolactate synthase I/II/III large subunit: ilvB (GCM10017556_38820), GCM10017556_46520; acetolactate synthase I/III small subunit: ilvH (GCM10017556_38830).
(2) (S)-2-Acetolactate <=> 3-Hydroxy-3-methyl-2-oxobutanoic acid (R05071, EC 1.1.1.86). Catalysed by ketol-acid reductoisomerase: ilvC (GCM10017556_38840).
(3) 3-Hydroxy-3-methyl-2-oxobutanoic acid <=> (R)-2,3-Dihydroxy-3-methylbutanoate. (R)-2,3-Dihydroxy-3-methylbutanoate + NADP+ <=> 3-Hydroxy-3-methyl-2-oxobutanoic acid + NADPH + H+ (R04440, EC 1.1.1.86). Catalysed by ketol-acid reductoisomerase: ilvC.
- Alternative to steps 2-3: (S)-2-Acetolactate => (R)-2,3-Dihydroxy-3-methylbutanoate. (R)-2,3-Dihydroxy-3-methylbutanoate + NADP+ <=> (S)-2-Acetolactate + NADPH + H+ (R04439, EC 1.1.1.86). Catalysed by ketol-acid reductoisomerase: ilvC.
(4) (R)-2,3-Dihydroxy-3-methylbutanoate <=> 3-Methyl-2-oxobutanoic acid. (R)-2,3-Dihydroxy-3-methylbutanoate <=> 3-Methyl-2-oxobutanoic acid + H2O (R04441, EC 4.2.1.9). Catalysed by dihydroxy-acid dehydratase: ilvD (GCM10017556_38790).
(5) 3-Methyl-2-oxobutanoic acid <=> L-Valine. L-Valine + 2-Oxoglutarate <=> 3-Methyl-2-oxobutanoic acid + L-Glutamate (R01214, EC 2.6.1.42). Catalysed by branched-chain amino acid aminotransferase: ilvE1 (GCM10017556_38890), GCM10017556_52680.
(6) New starting compound: 2-Oxobutanoate <=> (S)-2-Aceto-2-hydroxybutanoate. Pyruvate + 2-Oxobutanoate <=> (S)-2-Aceto-2-hydroxybutanoate + CO2 (R08648, EC 2.2.1.6). Catalysed by acetolactate synthase I/II/III large subunit: ilvB, GCM10017556_46520; acetolactate synthase I/III small subunit: ilvH.
(7) (S)-2-Aceto-2-hydroxybutanoate <=> (R)-3-Hydroxy-3-methyl-2-oxopentanoate (R05069, EC 1.1.1.86). Catalysed by ketol-acid reductoisomerase: ilvC.
(8) (R)-3-Hydroxy-3-methyl-2-oxopentanoate <=> (R)-2,3-Dihydroxy-3-methylpentanoate. (R)-2,3-Dihydroxy-3-methylpentanoate + NADP+ <=> (R)-3-Hydroxy-3-methyl-2-oxopentanoate + NADPH + H+ (R05068, EC 1.1.1.86). Catalysed by ketol-acid reductoisomerase: ilvC.
(9) (R)-2,3-Dihydroxy-3-methylpentanoate <=> (S)-3-Methyl-2-oxopentanoic acid. (R)-2,3-Dihydroxy-3-methylpentanoate <=> (S)-3-Methyl-2-oxopentanoic acid + H2O (R05070, EC 4.2.1.9). Catalysed by dihydroxy-acid dehydratase: ilvD.
(10) (S)-3-Methyl-2-oxopentanoic acid <=> L-Isoleucine. L-Isoleucine + 2-Oxoglutarate <=> (S)-3-Methyl-2-oxopentanoic acid + L-Glutamate (R02199, EC 2.6.1.42). Catalysed by branched-chain amino acid aminotransferase: ilvE1, GCM10017556_52680.

Reaction sequence 2
(1) 5-Phospho-alpha-D-ribose 1-diphosphate <=> 1-(5-Phospho-D-ribosyl)-ATP. 1-(5-Phospho-D-ribosyl)-ATP + Diphosphate <=> ATP + 5-Phospho-alpha-D-ribose 1-diphosphate (R01071, EC 2.4.2.17). Catalysed by ATP phosphoribosyltransferase: hisG (GCM10017556_47140).
(2) 1-(5-Phospho-D-ribosyl)-ATP <=> Phosphoribosyl-AMP. 1-(5-Phospho-D-ribosyl)-ATP + H2O <=> Phosphoribosyl-AMP + Diphosphate (R04035, EC 3.6.1.31). Catalysed by phosphoribosyl-ATP pyrophosphohydrolase: hisE (GCM10017556_47130).
(3) Phosphoribosyl-AMP <=> 5-(5-Phospho-D-ribosylaminoformimino)-1-(5-phosphoribosyl)-imidazole-4-carboxamide. Phosphoribosyl-AMP + H2O <=> 5-(5-Phospho-D-ribosylaminoformimino)-1-(5-phosphoribosyl)-imidazole-4-carboxamide (R04037, EC 3.5.4.19). Catalysed by phosphoribosyl-AMP cyclohydrolase: GCM10017556_06550.
(4) 5-(5-Phospho-D-ribosylaminoformimino)-1-(5-phosphoribosyl)-imidazole-4-carboxamide <=> N-(5'-Phospho-D-1'-ribulosylformimino)-5-amino-1-(5''-phospho-D-ribosyl)-4-imidazolecarboxamide (R04640, EC 5.3.1.16). Catalysed by phosphoribosyl isomerase A: hisA (GCM10017556_06720).
(5) N-(5'-Phospho-D-1'-ribulosylformimino)-5-amino-1-(5''-phospho-D-ribosyl)-4-imidazolecarboxamide <=> D-erythro-1-(Imidazol-4-yl)glycerol 3-phosphate. N-(5'-Phospho-D-1'-ribulosylformimino)-5-amino-1-(5''-phospho-D-ribosyl)-4-imidazolecarboxamide + L-Glutamine <=> D-erythro-1-(Imidazol-4-yl)glycerol 3-phosphate + 1-(5'-Phosphoribosyl)-5-amino-4-imidazolecarboxamide + L-Glutamate (R04558, EC 4.3.2.10). Catalysed by imidazole glycerol-phosphate synthase subunit HisF: hisF (GCM10017556_06680); imidazole glycerol-phosphate synthase subunit HisH: hisH (GCM10017556_06740).
(6) D-erythro-1-(Imidazol-4-yl)glycerol 3-phosphate <=> 3-(Imidazol-4-yl)-2-oxopropyl phosphate. D-erythro-1-(Imidazol-4-yl)glycerol 3-phosphate <=> 3-(Imidazol-4-yl)-2-oxopropyl phosphate + H2O (R03457, EC 4.2.1.19). Catalysed by imidazoleglycerol-phosphate dehydratase: hisB (GCM10017556_06760).
(7) 3-(Imidazol-4-yl)-2-oxopropyl phosphate <=> L-Histidinol phosphate. L-Histidinol phosphate + 2-Oxoglutarate <=> 3-(Imidazol-4-yl)-2-oxopropyl phosphate + L-Glutamate (R03243, EC 2.6.1.9). Catalysed by histidinol-phosphate aminotransferase: hisC (GCM10017556_06770), GCM10017556_12460, pat (GCM10017556_20740), hisC (GCM10017556_52470).
(8) L-Histidinol phosphate <=> L-Histidinol. L-Histidinol phosphate + H2O <=> L-Histidinol + Orthophosphate (R03013, EC 3.1.3.15). Catalysed by histidinol-phosphatase: hisN (GCM10017556_15160).
(9) L-Histidinol <=> L-Histidinal. L-Histidinol + NAD+ <=> L-Histidinal + NADH + H+ (R03012, EC 1.1.1.23). Catalysed by histidinol dehydrogenase: hisD (GCM10017556_06780).
(10) L-Histidinal <=> L-Histidine. L-Histidinal + H2O + NAD+ <=> L-Histidine + NADH + H+ (R01163, EC 1.1.1.23). Catalysed by histidinol dehydrogenase: hisD.

Reaction sequence 3
(1) L-Glutamate <=> L-Glutamyl-tRNA(Glu). tRNA(Glu) + L-Glutamate + ATP <=> L-Glutamyl-tRNA(Glu) + Diphosphate + AMP (R05578, EC 6.1.1.17). Catalysed by glutamyl-tRNA synthetase: gltX (GCM10017556_09250), gltX (GCM10017556_37380).
(2) L-Glutamyl-tRNA(Glu) <=> (S)-4-Amino-5-oxopentanoate. L-Glutamyl-tRNA(Glu) + NADPH + H+ <=> (S)-4-Amino-5-oxopentanoate + tRNA(Glu) + NADP+ (R04109, EC 1.2.1.70). Catalysed by glutamyl-tRNA reductase: hemA (GCM10017556_19010).
(3) (S)-4-Amino-5-oxopentanoate <=> 5-Aminolevulinate. 5-Aminolevulinate <=> (S)-4-Amino-5-oxopentanoate (R02272, EC 5.4.3.8). Catalysed by glutamate-1-semialdehyde 2,1-aminomutase: hemL (GCM10017556_09960), hemL (GCM10017556_09970), hemL (GCM10017556_22710), hemL (GCM10017556_22730), hemL (GCM10017556_29020), hemL (GCM10017556_53370).
(4) 5-Aminolevulinate <=> Porphobilinogen. 2 5-Aminolevulinate <=> Porphobilinogen + 2 H2O (R00036, EC 4.2.1.24). Catalysed by porphobilinogen synthase: hemB (GCM10017556_18980).
(5) Porphobilinogen <=> Hydroxymethylbilane. 4 Porphobilinogen + H2O <=> Hydroxymethylbilane + 4 Ammonia (R00084, EC 2.5.1.61). Catalysed by hydroxymethylbilane synthase: hemC (GCM10017556_19000).
(6) Hydroxymethylbilane <=> Uroporphyrinogen III. Hydroxymethylbilane <=> Uroporphyrinogen III + H2O (R03165, EC 4.2.1.75). Catalysed by uroporphyrinogen-III synthase: GCM10017556_17200; uroporphyrinogen III methyltransferase / synthase: hemD (GCM10017556_18990).
(7) Uroporphyrinogen III <=> Coproporphyrinogen III. Uroporphyrinogen III <=> Coproporphyrinogen III + 4 CO2 (R03197, EC 4.1.1.37). Catalysed by uroporphyrinogen decarboxylase: hemE (GCM10017556_41720).
(8) Coproporphyrinogen III <=> Protoporphyrinogen IX. Coproporphyrinogen III + 2 S-Adenosyl-L-methionine <=> Protoporphyrinogen IX + 2 CO2 + 2 L-Methionine + 2 5'-Deoxyadenosine (R06895, EC 1.3.98.3). Catalysed by oxygen-independent coproporphyrinogen III oxidase: GCM10017556_58420.
(9) Protoporphyrinogen IX <=> Protoporphyrin. Protoporphyrinogen IX + 3 Oxygen <=> Protoporphyrin + 3 Hydrogen peroxide (R03222, EC 1.3.3.4). Catalysed by protoporphyrinogen/coproporphyrinogen III oxidase: GCM10017556_32750, hemY (GCM10017556_41730).
(10) Protoporphyrin <=> Heme. Protoporphyrin + Fe2+ <=> Heme + 2 H+ (R00310, EC 4.98.1.1). Catalysed by protoporphyrin/coproporphyrin ferrochelatase: hemH (GCM10017556_04640).

Reaction sequence 4
(1) GTP <=> 2,5-Diamino-6-(5-phospho-D-ribosylamino)pyrimidin-4(3H)-one. GTP + 4 H2O <=> Formate + 2,5-Diamino-6-(5-phospho-D-ribosylamino)pyrimidin-4(3H)-one + 2 Orthophosphate (R00425, EC 3.5.4.25). Catalysed by 3,4-dihydroxy 2-butanone 4-phosphate synthase / GTP cyclohydrolase II: ribA (GCM10017556_47110).
(2) 2,5-Diamino-6-(5-phospho-D-ribosylamino)pyrimidin-4(3H)-one <=> 5-Amino-6-(5'-phosphoribosylamino)uracil. 2,5-Diamino-6-(5-phospho-D-ribosylamino)pyrimidin-4(3H)-one + H2O <=> 5-Amino-6-(5'-phosphoribosylamino)uracil + Ammonia (R03459, EC 3.5.4.26). Catalysed by diaminohydroxyphosphoribosylaminopyrimidine deaminase / 5-amino-6-(5-phosphoribosylamino)uracil reductase: GCM10017556_47080.
(3) 5-Amino-6-(5'-phosphoribosylamino)uracil <=> 5-Amino-6-(5'-phospho-D-ribitylamino)uracil. 5-Amino-6-(5'-phospho-D-ribitylamino)uracil + NADP+ <=> 5-Amino-6-(5'-phosphoribosylamino)uracil + NADPH + H+ (R03458, EC 1.1.1.193). Catalysed by diaminohydroxyphosphoribosylaminopyrimidine deaminase / 5-amino-6-(5-phosphoribosylamino)uracil reductase: GCM10017556_47080.
(4) 5-Amino-6-(5'-phospho-D-ribitylamino)uracil <=> 5-Amino-6-(1-D-ribitylamino)uracil. 5-Amino-6-(5'-phospho-D-ribitylamino)uracil + H2O <=> 5-Amino-6-(1-D-ribitylamino)uracil + Orthophosphate (R07280, EC 3.1.3.104). Catalysed by FMN hydrolase / 5-amino-6-(5-phospho-D-ribitylamino)uracil phosphatase: GCM10017556_20620.
(5) New starting compound: D-Ribulose 5-phosphate <=> L-3,4-Dihydroxybutan-2-one 4-phosphate. D-Ribulose 5-phosphate <=> L-3,4-Dihydroxybutan-2-one 4-phosphate + Formate (R07281, EC 4.1.99.12). Catalysed by 3,4-dihydroxy 2-butanone 4-phosphate synthase / GTP cyclohydrolase II: ribA.
(6) 5-Amino-6-(1-D-ribitylamino)uracil + L-3,4-Dihydroxybutan-2-one 4-phosphate <=> 6,7-Dimethyl-8-(D-ribityl)lumazine. 5-Amino-6-(1-D-ribitylamino)uracil + L-3,4-Dihydroxybutan-2-one 4-phosphate <=> 6,7-Dimethyl-8-(D-ribityl)lumazine + 2 H2O + Orthophosphate (R04457, EC 2.5.1.78). Catalysed by 6,7-dimethyl-8-ribityllumazine synthase: ribE (GCM10017556_47120).
(7) 6,7-Dimethyl-8-(D-ribityl)lumazine <=> Riboflavin. 2 6,7-Dimethyl-8-(D-ribityl)lumazine <=> Riboflavin + 5-Amino-6-(1-D-ribitylamino)uracil (R00066, EC 2.5.1.9). Catalysed by riboflavin synthase: GCM10017556_47090.
(8) Riboflavin <=> FMN. ATP + Riboflavin <=> ADP + FMN (R00549, EC 2.7.1.26). Catalysed by riboflavin kinase / FMN adenylyltransferase: GCM10017556_40380.
(9) FMN <=> FAD. ATP + FMN <=> Diphosphate + FAD (R00161, EC 2.7.7.2). Catalysed by riboflavin kinase / FMN adenylyltransferase: GCM10017556_40380.

Reaction sequence 5
(1) D-Glyceraldehyde 3-phosphate + Pyruvate <=> 1-Deoxy-D-xylulose 5-phosphate. Pyruvate + D-Glyceraldehyde 3-phosphate <=> 1-Deoxy-D-xylulose 5-phosphate + CO2 (R05636, EC 2.2.1.7). Catalysed by 1-deoxy-D-xylulose-5-phosphate synthase: dxs (GCM10017556_41540).
(2) 1-Deoxy-D-xylulose 5-phosphate <=> 2-C-Methyl-D-erythritol 4-phosphate. 2-C-Methyl-D-erythritol 4-phosphate + NADP+ <=> 1-Deoxy-D-xylulose 5-phosphate + NADPH + H+ (R05688, EC 1.1.1.267). Catalysed by 1-deoxy-D-xylulose-5-phosphate reductoisomerase: dxr (GCM10017556_40050).
(3) 2-C-Methyl-D-erythritol 4-phosphate <=> 4-(Cytidine 5'-diphospho)-2-C-methyl-D-erythritol. 2-C-Methyl-D-erythritol 4-phosphate + CTP <=> 4-(Cytidine 5'-diphospho)-2-C-methyl-D-erythritol + Diphosphate (R05633, EC 2.7.7.60). Catalysed by 2-C-methyl-D-erythritol 4-phosphate cytidylyltransferase: ispD (GCM10017556_20850).
(4) 4-(Cytidine 5'-diphospho)-2-C-methyl-D-erythritol <=> 2-Phospho-4-(cytidine 5'-diphospho)-2-C-methyl-D-erythritol. 4-(Cytidine 5'-diphospho)-2-C-methyl-D-erythritol + ATP <=> 2-Phospho-4-(cytidine 5'-diphospho)-2-C-methyl-D-erythritol + ADP (R05634, EC 2.7.1.148). Catalysed by 4-diphosphocytidyl-2-C-methyl-D-erythritol kinase: ispE (GCM10017556_32930).
(5) 2-Phospho-4-(cytidine 5'-diphospho)-2-C-methyl-D-erythritol <=> 2-C-Methyl-D-erythritol 2,4-cyclodiphosphate. 2-Phospho-4-(cytidine 5'-diphospho)-2-C-methyl-D-erythritol <=> 2-C-Methyl-D-erythritol 2,4-cyclodiphosphate + CMP (R05637, EC 4.6.1.12). Catalysed by 2-C-methyl-D-erythritol 2,4-cyclodiphosphate synthase: ispF (GCM10017556_20840).
(6) 2-C-Methyl-D-erythritol 2,4-cyclodiphosphate <=> 1-Hydroxy-2-methyl-2-butenyl 4-diphosphate. 2-C-Methyl-D-erythritol 2,4-cyclodiphosphate + 2 Reduced ferredoxin <=> 1-Hydroxy-2-methyl-2-butenyl 4-diphosphate + H2O + 2 Oxidized ferredoxin (R08689, EC 1.17.7.1). Catalysed by (E)-4-hydroxy-3-methylbut-2-enyl-diphosphate synthase: ispG1 (GCM10017556_40070). Alternatively: 1-Hydroxy-2-methyl-2-butenyl 4-diphosphate + H2O + Oxidized flavodoxin <=> 2-C-Methyl-D-erythritol 2,4-cyclodiphosphate + Reduced flavodoxin (R10859, EC 1.17.7.3). Catalysed by (E)-4-hydroxy-3-methylbut-2-enyl-diphosphate synthase: ispG1.
(7) 1-Hydroxy-2-methyl-2-butenyl 4-diphosphate <=> Isopentenyl diphosphate. 1-Hydroxy-2-methyl-2-butenyl 4-diphosphate + 2 Reduced ferredoxin + 2 H+ <=> Isopentenyl diphosphate + 2 Oxidized ferredoxin + H2O (R05884, EC 1.17.7.4). Catalysed by 4-hydroxy-3-methylbut-2-en-1-yl diphosphate reductase: ispH (GCM10017556_34180).
(8) Isopentenyl diphosphate <=> Dimethylallyl diphosphate (R01123, EC 5.3.3.2). Catalysed by isopentenyl-diphosphate Delta-isomerase: fni (GCM10017556_12020), GCM10017556_28230.

Reaction sequence 6
(1) L-Glutamyl-tRNA(Glu) <=> (S)-4-Amino-5-oxopentanoate. Reaction R04109 (hemA), as in step 2 of reaction sequence 3.
(2) (S)-4-Amino-5-oxopentanoate <=> 5-Aminolevulinate. Reaction R02272 (hemL), as in step 3 of reaction sequence 3.
(3) 5-Aminolevulinate <=> Porphobilinogen. Reaction R00036 (hemB), as in step 4 of reaction sequence 3.
(4) Porphobilinogen <=> Hydroxymethylbilane. Reaction R00084 (hemC), as in step 5 of reaction sequence 3.
(5) Hydroxymethylbilane <=> Uroporphyrinogen III. Reaction R03165 (GCM10017556_17200, hemD), as in step 6 of reaction sequence 3.
(6) Uroporphyrinogen III <=> Precorrin 2. 2 S-Adenosyl-L-methionine + Uroporphyrinogen III <=> 2 S-Adenosyl-L-homocysteine + Precorrin 2 (R03194, EC 2.1.1.107). Catalysed by uroporphyrin-III C-methyltransferase / precorrin-2 dehydrogenase / sirohydrochlorin ferrochelatase: cysG (GCM10017556_12440); uroporphyrinogen III methyltransferase / synthase: hemD.
(7) Precorrin 2 <=> Sirohydrochlorin. Precorrin 2 + NAD+ <=> Sirohydrochlorin + NADH + H+ (R03947, EC 1.3.1.76). Catalysed by uroporphyrin-III C-methyltransferase / precorrin-2 dehydrogenase / sirohydrochlorin ferrochelatase: cysG.
(8) Sirohydrochlorin <=> Siroheme. Siroheme + 2 H+ <=> Fe2+ + Sirohydrochlorin (R02864, EC 4.99.1.4). Catalysed by uroporphyrin-III C-methyltransferase / precorrin-2 dehydrogenase / sirohydrochlorin ferrochelatase: cysG.

Reaction sequence 7
(1) Acetyl-CoA <=> Acetoacetyl-CoA. 2 Acetyl-CoA <=> CoA + Acetoacetyl-CoA (R00238, EC 2.3.1.16, 2.3.1.9). Catalysed by acetyl-CoA C-acetyltransferase: GCM10017556_13530, atoB (GCM10017556_27720), GCM10017556_34680; acetyl-CoA acyltransferase: fadA (GCM10017556_24840), fadA (GCM10017556_41650).
(2) Acetoacetyl-CoA + Acetyl-CoA <=> (S)-3-Hydroxy-3-methylglutaryl-CoA. (S)-3-Hydroxy-3-methylglutaryl-CoA + CoA <=> Acetyl-CoA + H2O + Acetoacetyl-CoA (R01978, EC 2.3.3.10). Catalysed by hydroxymethylglutaryl-CoA synthase: GCM10017556_57000.
(3) (S)-3-Hydroxy-3-methylglutaryl-CoA <=> (R)-Mevalonate. (R)-Mevalonate + CoA + 2 NADP+ <=> (S)-3-Hydroxy-3-methylglutaryl-CoA + 2 NADPH + 2 H+ (R02082, EC 1.1.1.34). Catalysed by hydroxymethylglutaryl-CoA reductase (NADPH): GCM10017556_12010.
(4) (R)-Mevalonate <=> (R)-5-Phosphomevalonate. ATP + (R)-Mevalonate <=> ADP + (R)-5-Phosphomevalonate (R02245, EC 2.7.1.36). Catalysed by mevalonate kinase: mvk (GCM10017556_12050).
(5) (R)-5-Phosphomevalonate <=> (R)-5-Diphosphomevalonate. ATP + (R)-5-Phosphomevalonate <=> ADP + (R)-5-Diphosphomevalonate (R03245, EC 2.7.4.2). Catalysed by phosphomevalonate kinase: mvaK2 (GCM10017556_12030).
(6) (R)-5-Diphosphomevalonate <=> Isopentenyl diphosphate. ATP + (R)-5-Diphosphomevalonate <=> ADP + Orthophosphate + Isopentenyl diphosphate + CO2 (R01121, EC 4.1.1.33). Catalysed by diphosphomevalonate decarboxylase: mvd (GCM10017556_12040).
(7) Isopentenyl diphosphate <=> Dimethylallyl diphosphate. Reaction R01123 (fni, GCM10017556_28230), as in step 8 of reaction sequence 5.

Reaction sequence 8
(1) Acetyl-CoA + Oxaloacetate <=> Citrate. Citrate + CoA <=> Acetyl-CoA + H2O + Oxaloacetate (R00351, EC 2.3.3.1). Catalysed by citrate synthase: GCM10017556_30850, gltA (GCM10017556_48460).
(2) Citrate <=> cis-Aconitate. Citrate <=> cis-Aconitate + H2O (R01325, EC 4.2.1.3). Catalysed by aconitate hydratase A / 2-methylisocitrate dehydratase: GCM10017556_04900.
(3) cis-Aconitate <=> Isocitrate. Isocitrate <=> cis-Aconitate + H2O (R01900, EC 4.2.1.3). Catalysed by aconitate hydratase A / 2-methylisocitrate dehydratase: GCM10017556_04900.
(4) Isocitrate <=> Glyoxylate. Isocitrate <=> Succinate + Glyoxylate (R00479, EC 4.1.3.1). Catalysed by isocitrate/methylisocitrate lyase: aceA (GCM10017556_58600).
(5) Acetyl-CoA + Glyoxylate <=> (S)-Malate. (S)-Malate + CoA <=> Acetyl-CoA + H2O + Glyoxylate (R00472, EC 2.3.3.9). Catalysed by malate synthase: aceB (GCM10017556_58590).
(6) (S)-Malate <=> Oxaloacetate. (S)-Malate + NAD+ <=> Oxaloacetate + NADH + H+ (R00342, EC 1.1.1.37). Catalysed by malate dehydrogenase: mdh (GCM10017556_16440).

Reaction sequence 9
(1) L-Aspartate <=> 4-Phospho-L-aspartate. ATP + L-Aspartate <=> ADP + 4-Phospho-L-aspartate (R00480, EC 2.7.2.4). Catalysed by aspartate kinase: GCM10017556_11910, GCM10017556_22070.
(2) 4-Phospho-L-aspartate <=> L-Aspartate 4-semialdehyde. L-Aspartate 4-semialdehyde + Orthophosphate + NADP+ <=> 4-Phospho-L-aspartate + NADPH + H+ (R02291, EC 1.2.1.11). Catalysed by aspartate-semialdehyde dehydrogenase: asd (GCM10017556_12860), asd (GCM10017556_22060).
(3) L-Aspartate 4-semialdehyde <=> L-Homoserine. L-Homoserine + NAD+ <=> L-Aspartate 4-semialdehyde + NADH + H+ (R01773, EC 1.1.1.3). Catalysed by homoserine dehydrogenase: GCM10017556_14020. Alternatively: L-Homoserine + NADP+ <=> L-Aspartate 4-semialdehyde + NADPH + H+ (R01775, EC 1.1.1.3). Catalysed by homoserine dehydrogenase: GCM10017556_14020.
(4) L-Homoserine <=> O-Phospho-L-homoserine. ATP + L-Homoserine <=> ADP + O-Phospho-L-homoserine (R01771, EC 2.7.1.39). Catalysed by homoserine kinase: thrB (GCM10017556_13980).
(5) O-Phospho-L-homoserine <=> L-Threonine. O-Phospho-L-homoserine + H2O <=> L-Threonine + Orthophosphate (R01466, EC 4.2.3.1). Catalysed by threonine synthase: GCM10017556_14010, GCM10017556_20080, GCM10017556_45350.

Reaction sequence 10 (genes listed for only part of it)
(1) Geranylgeranyl diphosphate <=> Prephytoene diphosphate. 2 Geranylgeranyl diphosphate <=> Diphosphate + Prephytoene diphosphate (R02065, EC 2.5.1.32). Catalysed by 15-cis-phytoene synthase: crtB (GCM10017556_28260).
(2) Prephytoene diphosphate <=> 15-cis-Phytoene. Prephytoene diphosphate <=> Diphosphate + 15-cis-Phytoene (R04218, EC 2.5.1.32). Catalysed by 15-cis-phytoene synthase: crtB.
(3) 15-cis-Phytoene <=> 15,9'-dicis-Phytofluene. Reaction R09653. No gene is listed for this step.
(4) 15,9'-dicis-Phytofluene <=> 9,15,9'-tricis-zeta-Carotene. Reaction R09654. No gene is listed for this step.
(5) 9,15,9'-tricis-zeta-Carotene <=> 9,9'-dicis-zeta-Carotene. Reaction R09655. No gene is listed for this step.
(6) 9,9'-dicis-zeta-Carotene <=> 7,9,9'-tricis-Neurosporene. Reaction R09656. No gene is listed for this step.
(7) 7,9,9'-tricis-Neurosporene <=> 7,9,7',9'-tetracis-Lycopene. Reaction R09658. No gene is listed for this step.
(8) 7,9,7',9'-tetracis-Lycopene <=> Lycopene. Reaction R07512. No gene is listed for this step.
(9) From the product of step 2: 15-cis-Phytoene <=> all-trans-Phytofluene. 15-cis-Phytoene + Acceptor <=> all-trans-Phytofluene + Reduced acceptor (R09692, EC 1.3.99.28, 1.3.99.29, 1.3.99.31). Catalysed by phytoene desaturase: GCM10017556_28240.
(10) all-trans-Phytofluene <=> all-trans-zeta-Carotene. all-trans-Phytofluene + Acceptor <=> all-trans-zeta-Carotene + Reduced acceptor (R04787, EC 1.3.99.28, 1.3.99.29, 1.3.99.31). Catalysed by phytoene desaturase: GCM10017556_28240.
(11) all-trans-zeta-Carotene <=> all-trans-Neurosporene. all-trans-zeta-Carotene + Reduced acceptor + Oxygen <=> all-trans-Neurosporene + 2 H2O + Acceptor (R04798, EC 1.3.99.26, 1.3.99.28, 1.3.99.31). Catalysed by phytoene desaturase: GCM10017556_28240.
(12) all-trans-Neurosporene <=> Lycopene. all-trans-Neurosporene + Reduced acceptor + Oxygen <=> Lycopene + Acceptor + 2 H2O (R04800, EC 1.3.99.26, 1.3.99.31). Catalysed by phytoene desaturase: GCM10017556_28240.

Reaction sequence 11
(1) Ammonia <=> L-Glutamine. ATP + L-Glutamate + Ammonia <=> ADP + Orthophosphate + L-Glutamine (R00253, EC 6.3.1.2). Catalysed by glutamine synthetase: glnA (GCM10017556_08400), GCM10017556_08560.
(2) L-Glutamine <=> Carbamoyl phosphate. 2 ATP + L-Glutamine + HCO3- + H2O <=> 2 ADP + Orthophosphate + L-Glutamate + Carbamoyl phosphate (R00575, EC 6.3.5.5). Catalysed by carbamoyl-phosphate synthase large subunit: carB (GCM10017556_46890); carbamoyl-phosphate synthase small subunit: carA (GCM10017556_46880).
(3) Carbamoyl phosphate <=> L-Citrulline. Carbamoyl phosphate + L-Ornithine <=> Orthophosphate + L-Citrulline (R01398, EC 2.1.3.3). Catalysed by ornithine carbamoyltransferase: argF (GCM10017556_47290).
(4) L-Citrulline <=> N-(L-Arginino)succinate. ATP + L-Citrulline + L-Aspartate <=> AMP + Diphosphate + N-(L-Arginino)succinate (R01954, EC 6.3.4.5). Catalysed by argininosuccinate synthase: argG (GCM10017556_47310).
(5) N-(L-Arginino)succinate <=> L-Arginine. N-(L-Arginino)succinate <=> Fumarate + L-Arginine (R01086, EC 4.3.2.1). Catalysed by argininosuccinate lyase: GCM10017556_09390, argH (GCM10017556_36650), argH (GCM10017556_47320).
(6) L-Arginine <=> CO2 + Ammonia. L-Arginine + 2 H2O <=> L-Ornithine + CO2 + 2 Ammonia (R13308, EC 3.5.3.27). Catalysed by arginine dihydrolase: GCM10017556_14590, GCM10017556_25420.

Reaction sequence 12 (genes listed for only part of it)
(1) L-Lysine <=> Cadaverine. L-Lysine <=> Cadaverine + CO2 (R00462, EC 4.1.1.18). Catalysed by lysine decarboxylase: GCM10017556_31370.
(2) Cadaverine => N-Hydroxycadaverine. Cadaverine + FADH2 + Oxygen <=> N-Hydroxycadaverine + FAD + H2O (R13598, EC 1.14.13.-). Catalysed by putrescine/cadaverine/1,3-diaminopropane N-hydroxylase: GCM10017556_31360.
(3) N-Hydroxycadaverine => N1-Hydroxy-N1-succinylcadaverine. N-Hydroxycadaverine + Succinyl-CoA <=> N1-Hydroxy-N1-succinylcadaverine + CoA (R13599, EC 2.3.1.-). Catalysed by hydroxycadaverine acyltransferase: GCM10017556_31350.
(4) N1-Hydroxy-N1-succinylcadaverine => Desferrioxamine G1. 3 N1-Hydroxy-N1-succinylcadaverine + ATP <=> Desferrioxamine G1 + Diphosphate + AMP + H2O (R13601, EC 6.3.2.-). Catalysed by desferrioxamine E synthetase: GCM10017556_31340.
(5) Desferrioxamine G1 => Desferrioxamine E. Desferrioxamine G1 + ATP <=> Desferrioxamine E + Diphosphate + AMP (R13602, EC 2.3.1.-). Catalysed by desferrioxamine E synthetase: GCM10017556_31340.
(6) From the product of step 2: N-Hydroxycadaverine => N-Hydroxy-N-acetylcadaverine. N-Hydroxycadaverine + Acetyl-CoA <=> N-Hydroxy-N-acetylcadaverine + CoA (R13600). Catalysed by hydroxycadaverine acyltransferase: GCM10017556_31350.
(7) N-Hydroxy-N-acetylcadaverine + N1-Hydroxy-N1-succinylcadaverine => Deferoxamine. Reaction R13603. No gene is listed for this step.

Reaction sequence 13
(1) 3-Methyl-2-oxobutanoic acid + Acetyl-CoA <=> alpha-Isopropylmalate. alpha-Isopropylmalate + CoA <=> Acetyl-CoA + 3-Methyl-2-oxobutanoic acid + H2O (R01213, EC 2.3.3.13). Catalysed by 2-isopropylmalate synthase: leuA (GCM10017556_22100), leuA (GCM10017556_38940).
(2) alpha-Isopropylmalate <=> (2R,3S)-3-Isopropylmalate. alpha-Isopropylmalate <=> 2-Isopropylmaleate + H2O (R03968, EC 4.2.1.33). Catalysed by 3-isopropylmalate/(R)-2-methylmalate dehydratase large subunit: leuC (GCM10017556_39080); 3-isopropylmalate/(R)-2-methylmalate dehydratase small subunit: leuD (GCM10017556_39090). Then: (2R,3S)-3-Isopropylmalate <=> 2-Isopropylmaleate + H2O (R04001, EC 4.2.1.33). Catalysed by 3-isopropylmalate/(R)-2-methylmalate dehydratase large subunit: leuC; 3-isopropylmalate/(R)-2-methylmalate dehydratase small subunit: leuD.
(3) (2R,3S)-3-Isopropylmalate => 4-Methyl-2-oxopentanoate. (2R,3S)-3-Isopropylmalate + NAD+ <=> (2S)-2-Isopropyl-3-oxosuccinate + NADH + H+ (R04426, EC 1.1.1.85). Catalysed by 3-isopropylmalate dehydrogenase: leuB (GCM10017556_38880). Then: 4-Methyl-2-oxopentanoate + CO2 <=> (2S)-2-Isopropyl-3-oxosuccinate (R01652). Non-enzymatic.

Reaction sequence 14
(1) Dimethylallyl diphosphate + Isopentenyl diphosphate <=> Geranyl diphosphate. Dimethylallyl diphosphate + Isopentenyl diphosphate <=> Diphosphate + Geranyl diphosphate (R01658, EC 2.5.1.1). Catalysed by geranylgeranyl diphosphate synthase, type I: GCM10017556_07370, GCM10017556_12060, GCM10017556_28250, GCM10017556_31440.
(2) Geranyl diphosphate + Isopentenyl diphosphate <=> trans,trans-Farnesyl diphosphate. Geranyl diphosphate + Isopentenyl diphosphate <=> Diphosphate + trans,trans-Farnesyl diphosphate (R02003, EC 2.5.1.10). Catalysed by geranylgeranyl diphosphate synthase, type I: GCM10017556_07370, GCM10017556_12060, GCM10017556_28250, GCM10017556_31440.
(3) trans,trans-Farnesyl diphosphate + Isopentenyl diphosphate <=> Geranylgeranyl diphosphate. trans,trans-Farnesyl diphosphate + Isopentenyl diphosphate <=> Diphosphate + Geranylgeranyl diphosphate (R02061, EC 2.5.1.29). Catalysed by geranylgeranyl diphosphate synthase, type I: GCM10017556_07370, GCM10017556_12060, GCM10017556_28250, GCM10017556_31440.

Reaction sequence 15 (genes listed for only part of it)
(1) L-Aspartate <=> 4-Phospho-L-aspartate. Reaction R00480 (GCM10017556_11910, GCM10017556_22070), as in step 1 of reaction sequence 9.
(2) 4-Phospho-L-aspartate <=> L-Aspartate 4-semialdehyde. Reaction R02291 (asd), as in step 2 of reaction sequence 9.
(3) L-Aspartate 4-semialdehyde <=> (2S,4S)-4-Hydroxy-2,3,4,5-tetrahydrodipicolinate. L-Aspartate 4-semialdehyde + Pyruvate <=> (2S,4S)-4-Hydroxy-2,3,4,5-tetrahydrodipicolinate + H2O (R10147, EC 4.3.3.7). Catalysed by 4-hydroxy-tetrahydrodipicolinate synthase: dapA2 (GCM10017556_40550), GCM10017556_56830.
(4) (2S,4S)-4-Hydroxy-2,3,4,5-tetrahydrodipicolinate <=> 2,3,4,5-Tetrahydrodipicolinate. 2,3,4,5-Tetrahydrodipicolinate + NAD+ + H2O <=> (2S,4S)-4-Hydroxy-2,3,4,5-tetrahydrodipicolinate + NADH + H+ (R04198, EC 1.17.1.8). Catalysed by 4-hydroxy-tetrahydrodipicolinate reductase: dapB (GCM10017556_40420). Alternatively: 2,3,4,5-Tetrahydrodipicolinate + NADP+ + H2O <=> (2S,4S)-4-Hydroxy-2,3,4,5-tetrahydrodipicolinate + NADPH + H+ (R04199, EC 1.17.1.8). Catalysed by 4-hydroxy-tetrahydrodipicolinate reductase: dapB.
(5) 2,3,4,5-Tetrahydrodipicolinate <=> LL-2,6-Diaminoheptanedioate. Reaction R07613. No gene is listed for this step.
(6) LL-2,6-Diaminoheptanedioate <=> meso-2,6-Diaminoheptanedioate (R02735, EC 5.1.1.7). Catalysed by diaminopimelate epimerase: dapF (GCM10017556_41100).
(7) meso-2,6-Diaminoheptanedioate <=> L-Lysine. meso-2,6-Diaminoheptanedioate <=> L-Lysine + CO2 (R00451, EC 4.1.1.20). Catalysed by diaminopimelate decarboxylase: lysA (GCM10017556_14030), GCM10017556_49480, lysA (GCM10017556_50750).

Reaction sequence 16 (genes listed for only part of it)
(1) Phosphoenolpyruvate + D-Erythrose 4-phosphate <=> 2-Dehydro-3-deoxy-D-arabino-heptonate 7-phosphate. Phosphoenolpyruvate + D-Erythrose 4-phosphate + H2O <=> 2-Dehydro-3-deoxy-D-arabino-heptonate 7-phosphate + Orthophosphate (R01826, EC 2.5.1.54). Catalysed by 3-deoxy-7-phosphoheptulonate synthase: aroF (GCM10017556_07440), GCM10017556_11780, aroF (GCM10017556_12910).
(2) 2-Dehydro-3-deoxy-D-arabino-heptonate 7-phosphate <=> 3-Dehydroquinate. 2-Dehydro-3-deoxy-D-arabino-heptonate 7-phosphate <=> 3-Dehydroquinate + Orthophosphate (R03083, EC 4.2.3.4). Catalysed by 3-dehydroquinate synthase: aroB (GCM10017556_22650), aroB (GCM10017556_46800).
(3) 3-Dehydroquinate <=> 3-Dehydroshikimate. 3-Dehydroquinate <=> 3-Dehydroshikimate + H2O (R03084, EC 4.2.1.10). Catalysed by 3-dehydroquinate dehydratase II: aroQ (GCM10017556_46810).
(4) 3-Dehydroshikimate <=> Shikimate. Reaction R02413. No gene is listed for this step.
(5) Shikimate <=> Shikimate 3-phosphate. ATP + Shikimate <=> ADP + Shikimate 3-phosphate (R02412, EC 2.7.1.71). Catalysed by shikimate kinase: aroK (GCM10017556_46770).
(6) Shikimate 3-phosphate <=> 5-O-(1-Carboxyvinyl)-3-phosphoshikimate. Phosphoenolpyruvate + Shikimate 3-phosphate <=> Orthophosphate + 5-O-(1-Carboxyvinyl)-3-phosphoshikimate (R03460, EC 2.5.1.19). Catalysed by 3-phosphoshikimate 1-carboxyvinyltransferase: aroA1 (GCM10017556_15140).
(7) 5-O-(1-Carboxyvinyl)-3-phosphoshikimate <=> Chorismate. 5-O-(1-Carboxyvinyl)-3-phosphoshikimate <=> Chorismate + Orthophosphate (R01714, EC 4.2.3.5). Catalysed by chorismate synthase: aroC (GCM10017556_46760).

Reaction sequence 17
(1) Chorismate <=> Anthranilate. Chorismate + Ammonia <=> Anthranilate + Pyruvate + H2O (R00985, EC 4.1.3.27). Catalysed by anthranilate synthase component I: trpE (GCM10017556_06540). Alternatively: Chorismate + L-Glutamine <=> Anthranilate + Pyruvate + L-Glutamate (R00986, EC 4.1.3.27). Catalysed by anthranilate synthase component I: trpE.
(2) Anthranilate <=> N-(5-Phospho-D-ribosyl)anthranilate. N-(5-Phospho-D-ribosyl)anthranilate + Diphosphate <=> Anthranilate + 5-Phospho-alpha-D-ribose 1-diphosphate (R01073, EC 2.4.2.18). Catalysed by anthranilate phosphoribosyltransferase: trpD1 (GCM10017556_07930), GCM10017556_44010.
(3) N-(5-Phospho-D-ribosyl)anthranilate <=> 1-(2-Carboxyphenylamino)-1-deoxy-D-ribulose 5-phosphate (R03509, EC 5.3.1.24). Catalysed by phosphoribosyl isomerase A: hisA.
(4) 1-(2-Carboxyphenylamino)-1-deoxy-D-ribulose 5-phosphate <=> Indoleglycerol phosphate. 1-(2-Carboxyphenylamino)-1-deoxy-D-ribulose 5-phosphate <=> Indoleglycerol phosphate + CO2 + H2O (R03508, EC 4.1.1.48). Catalysed by indole-3-glycerol phosphate synthase: trpC (GCM10017556_06510).
(5) Indoleglycerol phosphate <=> L-Tryptophan. L-Serine + Indoleglycerol phosphate <=> L-Tryptophan + D-Glyceraldehyde 3-phosphate + H2O (R02722, EC 4.2.1.20). Catalysed by tryptophan synthase alpha chain: trpA (GCM10017556_06490); tryptophan synthase beta chain: trpB (GCM10017556_06500).

Reaction sequence 18 (genes listed for only part of it)
(1) Chorismate <=> 4-Hydroxybenzoate. Reaction R01302. No gene is listed for this step.
(2) 4-Hydroxybenzoate + all-trans-Polyprenyl diphosphate <=> 4-Hydroxy-3-polyprenylbenzoate. all-trans-Polyprenyl diphosphate + 4-Hydroxybenzoate <=> 4-Hydroxy-3-polyprenylbenzoate + Diphosphate (R05000, EC 2.5.1.39). Catalysed by 4-hydroxybenzoate polyprenyltransferase: ubiA (GCM10017556_29150).
(3) 4-Hydroxy-3-polyprenylbenzoate <=> 2-Polyprenylphenol. 2-Polyprenylphenol + CO2 <=> 4-Hydroxy-3-polyprenylbenzoate (R04985, EC 4.1.1.98). Catalysed by 4-hydroxy-3-polyprenylbenzoate decarboxylase: GCM10017556_29140; flavin prenyltransferase: ubiX (GCM10017556_29170).
(4) 2-Polyprenylphenol <=> 2-Polyprenyl-6-hydroxyphenol. Reaction R08768. No gene is listed for this step.
(5) 2-Polyprenyl-6-hydroxyphenol <=> 2-Polyprenyl-6-methoxyphenol. 2-Polyprenyl-6-hydroxyphenol + S-Adenosyl-L-methionine <=> 2-Polyprenyl-6-methoxyphenol + S-Adenosyl-L-homocysteine (R08769, EC 2.1.1.222). Catalysed by 2-polyprenyl-6-hydroxyphenyl methylase / 3-demethylubiquinone-9 3-methyltransferase: ubiG (GCM10017556_10000), ubiG (GCM10017556_20900).
(6) 2-Polyprenyl-6-methoxyphenol <=> 2-Methoxy-6-all-trans-polyprenyl-1,4-benzoquinol. Reaction R12658. No gene is listed for this step.
(7) 2-Methoxy-6-all-trans-polyprenyl-1,4-benzoquinol <=> 5-Methoxy-2-methyl-3-(all-trans-polyprenyl)benzene-1,4-diol. S-Adenosyl-L-methionine + 2-Methoxy-6-all-trans-polyprenyl-1,4-benzoquinol <=> S-Adenosyl-L-homocysteine + 5-Methoxy-2-methyl-3-(all-trans-polyprenyl)benzene-1,4-diol (R09737, EC 2.1.1.201). Catalysed by demethylmenaquinone methyltransferase / 2-methoxy-6-polyprenyl-1,4-benzoquinol methylase: menG (GCM10017556_29580).
(8) 5-Methoxy-2-methyl-3-(all-trans-polyprenyl)benzene-1,4-diol <=> 3-Demethylubiquinol. Reaction R12067. No gene is listed for this step.
(9) 3-Demethylubiquinol <=> Ubiquinol. S-Adenosyl-L-methionine + 3-Demethylubiquinol <=> S-Adenosyl-L-homocysteine + Ubiquinol (R12657, EC 2.1.1.64). Catalysed by 2-polyprenyl-6-hydroxyphenyl methylase / 3-demethylubiquinone-9 3-methyltransferase: ubiG.

Reaction sequence 19 (genes listed for only part of it)
(1) D-Glucose 1-phosphate <=> ADP-glucose. ATP + D-Glucose 1-phosphate <=> Diphosphate + ADP-glucose (R00948, EC 2.7.7.27). Catalysed by glucose-1-phosphate adenylyltransferase: glgC (GCM10017556_43840).
(2) ADP-glucose <=> Amylose. Reaction R02421. No gene is listed for this step.
(3) Amylose <=> Starch (R02110, EC 2.4.1.18). Catalysed by 1,4-alpha-glucan branching enzyme: glgB (GCM10017556_43750).
(4) Starch <=> Maltodextrin. Starch + n H2O <=> (n+1) Maltodextrin (R11261, EC 3.2.1.68). Catalysed by isoamylase: GCM10017556_36530, GCM10017556_48480.

Name of this pathway: Biosynthesis of secondary metabolites - Micromonospora sagamiensis
KEGG pathway msag01110
Class: Pathway map
